One subsystem of Path2Models BMID000000141540, a genome-scale metabolic model of Moranella endobia (strain PCIT): 17 reactions and 7 genes.
The model assigns no subsystems; reactions are grouped by the KEGG pathway of their KEGG reaction, so a group may be only a fragment of its pathway. Arrows are two-way because the pipeline did not curate directions.

1. citrate hydro-lyase (cis-aconitate-forming), EC 4.2.1.3, 4.2.1.4
   H2O + cis-aconitate(3-) <-> citrate  (intracellular)

2. acetyl-CoA:oxaloacetate C-acetyltransferase (thioester-hydrolysing), EC 2.3.3.1, 2.3.3.3, 4.1.3.7
   H2O + acetyl-CoA(4-) + oxaloacetate <-> H(+) + CoA + citrate  (intracellular)

3. (S)-malate hydro-lyase (fumarate-forming), EC 4.2.1.2
   H2O + fumarate(2-) <-> (S)-malate  (intracellular)

4. (S)-malate:NAD+ oxidoreductase, EC 1.1.1.299, 1.1.1.37, 1.1.1.38
   H(+) + NADH(2-) + oxaloacetate <-> NAD(+) + (S)-malate  (intracellular)

5. enzyme N6-(dihydrolipoyl)lysine:NAD+ oxidoreductase, EC 1.8.1.4
   H(+) + NADH(2-) + Enzyme N6-(lipoyl)lysine <-> dihydrolipoylprotein + NAD(+)  (intracellular)
   Genes: MEPCIT_196 or MEPCIT_194 or MEPCIT_195

6. acetyl-CoA:enzyme N6-(dihydrolipoyl)lysine S-acetyltransferase, EC 2.3.1.12
   dihydrolipoylprotein + acetyl-CoA(4-) <-> CoA + [Dihydrolipoyllysine-residue acetyltransferase] S-acetyldihydrolipoyllysine  (intracellular)
   Genes: MEPCIT_195 or MEPCIT_194 or MEPCIT_196

7. R03270, EC 1.2.4.1
   H(+) + [Dihydrolipoyllysine-residue acetyltransferase] S-acetyldihydrolipoyllysine + Thiamine diphosphate <-> 2-Hydroxyethyl-ThPP + Enzyme N6-(lipoyl)lysine  (intracellular)
   Genes: MEPCIT_194 or MEPCIT_195 or MEPCIT_196

8. pyruvate:thiamin diphosphate acetaldehydetransferase (decarboxylating), EC 1.2.4.1, 2.2.1.6, 4.1.1.1
   H(+) + H(+) + pyruvate + Thiamine diphosphate <-> CO(2) + 2-Hydroxyethyl-ThPP  (intracellular)
   Genes: MEPCIT_194 or MEPCIT_195 or MEPCIT_196 or MetaCyc_GHNJ_199_MONOMER

9. pyruvate:ferredoxin 2-oxidoreductase (CoA-acetylating), EC 1.2.7.-, 1.2.7.1
   H(+) + CO(2) + reduced ferredoxin + acetyl-CoA(4-) <-> CoA + oxidized ferredoxin + pyruvate  (intracellular)
   Genes: MEPCIT_194 or MEPCIT_195 or MEPCIT_196 or MEPCIT_225

10. 2-oxoglutarate:ferredoxin oxidoreductase (decarboxylating), EC 1.2.7.3
   2 H(+) + CO(2) + 2 reduced ferredoxin + succinyl-CoA(5-) <-> CoA + 2 oxidized ferredoxin + 2-oxoglutarate  (intracellular)
   Genes: MEPCIT_196

11. R00621, EC 1.2.4.2
   2 H(+) + 2-oxoglutarate + Thiamine diphosphate <-> CO(2) + 3-Carboxy-1-hydroxypropyl-ThPP  (intracellular)
   Genes: MEPCIT_196

12. R03316, EC 1.2.4.2
   [Dihydrolipoyllysine-residue succinyltransferase] S-succinyldihydrolipoyllysine + Thiamine diphosphate <-> 3-Carboxy-1-hydroxypropyl-ThPP + Enzyme N6-(lipoyl)lysine  (intracellular)
   Genes: MEPCIT_196

13. oxalosuccinate carboxy-lyase (2-oxoglutarate-forming), EC 1.1.1.41, 1.1.1.42, 4.1.1.-
   H(+) + oxalatosuccinate(3-) <-> CO(2) + 2-oxoglutarate  (intracellular)

14. succinyl-CoA:enzyme N6-(dihydrolipoyl)lysine S-succinyltransferase, EC 2.3.1.61
   dihydrolipoylprotein + succinyl-CoA(5-) <-> CoA + [Dihydrolipoyllysine-residue succinyltransferase] S-succinyldihydrolipoyllysine  (intracellular)
   Genes: MEPCIT_196

15. Succinate:CoA ligase (ADP-forming), EC 6.2.1.4, 6.2.1.5
   ADP + phosphate + succinyl-CoA(5-) <-> CoA + succinate(2-) + ATP  (intracellular)
   Genes: MEPCIT_087 or MEPCIT_088

16. Succinate:CoA ligase (GDP-forming), EC 6.2.1.4
   H(+) + CoA + succinate(2-) + GTP <-> GDP(2-) + phosphate + succinyl-CoA(5-)  (intracellular)
   Genes: MEPCIT_087 or MEPCIT_088

17. Succinate:CoA ligase (IDP-forming), EC 6.2.1.4
   H(+) + phosphate + IDP + succinyl-CoA(5-) <-> CoA + succinate(2-) + ITP(3-)  (intracellular)
   Genes: MEPCIT_087 or MEPCIT_088

Genes: MEPCIT_194, MEPCIT_195, MEPCIT_196, MetaCyc_GHNJ_199_MONOMER, MEPCIT_087, MEPCIT_088, MEPCIT_225

Subsystem: Citrate cycle (TCA cycle)